A KEGG organism pathway
Organism: Paramisgurnus dabryanus (large-scale loach) (Eukaryotes > Animals > Fishes > Cypriniformes) (part 10 of 13)
Projected from a reference pathway through KEGG orthologs, so not all of it need apply to this organism.

Further reactions:
* Sialyl T antigen <=> (Gal)1 (GalNAc)1 (Neu5Ac)2 (Ser/Thr)1. CMP-N-acetylneuraminate + Sialyl T antigen <=> CMP + G00027 (R05914, EC 2.4.3.3, 2.4.3.7). Catalysed by N-acetylgalactosaminide alpha-2,6-sialyltransferase (sialyltransferase 7C): st6galnac3 (135750711); N-acetylgalactosaminide alpha-2,6-sialyltransferase (sialyltransferase 7D): st6galnac4 (135721494); alpha-N-acetylgalactosaminide alpha-2,6-sialyltransferase (sialyltransferase 7A): st6galnac1.1 (135720341), 135720587, st6galnac1.2 (135720613).
* Biotin <=> Biotinyl-5'-AMP. ATP + Biotin <=> Diphosphate + Biotinyl-5'-AMP (R01074, EC 6.3.4.10, 6.3.4.11, 6.3.4.15, 6.3.4.9). Catalysed by biotin---protein ligase: hlcs (135746321).
* Biotinyl-5'-AMP <=> Holo-[carboxylase]. Biotinyl-5'-AMP + Apo-[carboxylase] <=> AMP + Holo-[carboxylase] (R05145, EC 6.3.4.10, 6.3.4.11, 6.3.4.15, 6.3.4.9). Catalysed by biotin---protein ligase: hlcs.
* HCO3- <=> CO2. HCO3- + H+ <=> CO2 + H2O (R10092, EC 4.2.1.1). Catalysed by carbonic anhydrase: ca9 (135718247), ca14 (135728146), car15 (135739397), ca5a (135753415), ca8 (135766768), ca6 (135775559), ca7 (135778933), ca12 (135781526); carbonic anhydrase 2: ca2 (135740320), cahz (135766913); carbonic anhydrase 4: 135732788, 135732789, 135732790, 135734544, ca4b (135770263), ca4c (135776840).
* Starch <=> alpha-D-Glucose. Starch + H2O <=> D-Glucose + Starch (R01790, EC 3.2.1.3). Catalysed by maltase-glucoamylase: si.
* Starch <=> Dextrin. Starch <=> Dextrin + Maltose (R02112, EC 3.2.1.1). Catalysed by alpha-amylase: amy2a (135766696), amy2al2 (135778119), amy2al1 (135778148).
* Maltodextrin <=> Maltose. Maltodextrin + H2O <=> Maltose (R11262, EC 3.2.1.1). Catalysed by alpha-amylase: amy2a, amy2al2, amy2al1.
* Maltose <=> D-Glucose. Maltose + H2O <=> 2 D-Glucose (R00028, EC 3.2.1.20). Catalysed by maltase-glucoamylase: si; lysosomal alpha-glucosidase: gaa, gaa2; neutral alpha-glucosidase C: ganc.
* S-Adenosyl-L-homocysteine <=> S-Adenosyl-L-methionine. S-Adenosyl-L-methionine + Glycine <=> S-Adenosyl-L-homocysteine + Sarcosine (R00367, EC 2.1.1.20). Catalysed by glycine N-methyltransferase: gnmt (135765271).
* 6-Pyruvoyltetrahydropterin <=> 6-Lactoyl-5,6,7,8-tetrahydropterin. 6-Lactoyl-5,6,7,8-tetrahydropterin + NADP+ <=> 6-Pyruvoyltetrahydropterin + NADPH + H+ (R04285, EC 1.1.1.184, 1.1.1.21). Catalysed by aldehyde reductase: akr1b1.2; carbonyl reductase 1: 135760573, cbr1l (135776263), cbr1 (135785839).
* 6-Lactoyl-5,6,7,8-tetrahydropterin <=> Tetrahydrobiopterin. Tetrahydrobiopterin + NADP+ <=> 6-Lactoyl-5,6,7,8-tetrahydropterin + NADPH + H+ (R01813, EC 1.1.1.153). Catalysed by sepiapterin reductase: sprb, spra.
* Tetrahydrobiopterin <=> Dihydrobiopterin. Dihydrobiopterin + NADH + H+ <=> Tetrahydrobiopterin + NAD+ (R01793, EC 1.5.1.34). Catalysed by dihydropteridine reductase: qdprb.1 (135736012), qdpra (135759868).
* 7,8-Dihydrobiopterin <=> Sepiapterin. 7,8-Dihydrobiopterin + NADP+ <=> Sepiapterin + NADPH + H+ (R02975, EC 1.1.1.153, 1.1.1.184). Catalysed by sepiapterin reductase: sprb, spra; carbonyl reductase 1: 135760573, cbr1l, cbr1.
* Tetrahydrobiopterin <=> Dihydrobiopterin. Dihydrobiopterin + NADPH + H+ <=> Tetrahydrobiopterin + NADP+ (R01794, EC 1.5.1.34). Catalysed by dihydropteridine reductase: qdprb.1, qdpra.
* Tetrahydrobiopterin <=> 4a-Hydroxytetrahydrobiopterin. L-Phenylalanine + Tetrahydrobiopterin + Oxygen <=> L-Tyrosine + 4a-Hydroxytetrahydrobiopterin (R07211, EC 1.14.16.1). Catalysed by phenylalanine-4-hydroxylase: pah.
* 4a-Hydroxytetrahydrobiopterin <=> Dihydrobiopterin. 4a-Hydroxytetrahydrobiopterin <=> Dihydrobiopterin + H2O (R04734, EC 4.2.1.96). Catalysed by 4a-hydroxytetrahydrobiopterin dehydratase: 135776763, pcbd1 (135787021).
* Tetrahydrobiopterin <=> 4a-Hydroxytetrahydrobiopterin. L-Tyrosine + Tetrahydrobiopterin + Oxygen <=> 3,4-Dihydroxy-L-phenylalanine + 4a-Hydroxytetrahydrobiopterin (R07212, EC 1.14.16.2). Catalysed by tyrosine 3-monooxygenase: th2, th.
* Tetrahydrobiopterin <=> 4a-Hydroxytetrahydrobiopterin. L-Tryptophan + Tetrahydrobiopterin + Oxygen <=> 5-Hydroxy-L-tryptophan + 4a-Hydroxytetrahydrobiopterin (R07213, EC 1.14.16.4). Catalysed by tryptophan 5-monooxygenase: tph1b, tph2, tph1a.
* Tetrahydrobiopterin <=> 6-(1'-Hydroxy-2'-oxopropyl)-tetrahydropterin. Tetrahydrobiopterin + NADP+ <=> 6-(1'-Hydroxy-2'-oxopropyl)-tetrahydropterin + NADPH + H+ (R11764, EC 1.1.1.21). Catalysed by aldehyde reductase: akr1b1.2.
* 6-(1'-Hydroxy-2'-oxopropyl)-tetrahydropterin <=> 6-Pyruvoyltetrahydropterin. 6-(1'-Hydroxy-2'-oxopropyl)-tetrahydropterin + NADP+ <=> 6-Pyruvoyltetrahydropterin + NADPH + H+ (R11763, EC 1.1.1.153). Catalysed by sepiapterin reductase: sprb, spra.
* Tetrahydrobiopterin <=> 7,8-Dihydrobiopterin. Tetrahydrobiopterin + NADP+ <=> 7,8-Dihydrobiopterin + NADPH + H+ (R11765, EC 1.5.1.3). Catalysed by dihydrofolate reductase: dhfr, 135773697.
* Naringenin <=> Naringenin 7-O-beta-D-glucoside. Naringenin 7-O-beta-D-glucoside + H2O <=> Naringenin + beta-D-Glucose (R13081, EC 3.2.1.21). Catalysed by beta-glucosidase: gba3.
* N-Acetylneuraminate <=> N-Acetyl-D-mannosamine. N-Acetylneuraminate <=> N-Acetyl-D-mannosamine + Pyruvate (R01811, EC 4.1.3.3). Catalysed by N-acetylneuraminate lyase: npl (135729246).
* Tyramine <=> 4-Hydroxyphenylacetaldehyde. Tyramine + H2O + Oxygen <=> 4-Hydroxyphenylacetaldehyde + Ammonia + Hydrogen peroxide (R02382, EC 1.4.3.21, 1.4.3.4). Catalysed by monoamine oxidase: maoa, 135779687; primary-amine oxidase: aoc2.
* Very-long-chain acyl-CoA <=> Very-long-chain trans-2,3-dehydroacyl-CoA. Very-long-chain acyl-CoA + NADP+ <=> Very-long-chain trans-2,3-dehydroacyl-CoA + NADPH + H+ (R10828, EC 1.3.1.93). Catalysed by very-long-chain enoyl-CoA reductase: tecrl2a (135740273), tecra (135744799), tecrb (135752475), tecrl2b (135764234).
* 1,3-Diaminopropane <=> 3-Aminopropanal. 1,3-Diaminopropane + Oxygen + H2O <=> 3-Aminopropanal + Ammonia + Hydrogen peroxide (R03139, EC 1.4.3.21). Catalysed by primary-amine oxidase: aoc2.
* (S)-4-Hydroxymandelonitrile <=> Dhurrin. Dhurrin + H2O <=> (S)-4-Hydroxymandelonitrile + beta-D-Glucose (R10035, EC 3.2.1.21). Catalysed by beta-glucosidase: gba3.
* Sphinganine <=> Sphinganine 1-phosphate. ATP + Sphinganine <=> ADP + Sphinganine 1-phosphate (R02976, EC 2.7.1.91). Catalysed by sphingosine kinase: sphk2, sphk1.
* Sphinganine 1-phosphate <=> Ethanolamine phosphate. Sphinganine 1-phosphate <=> Ethanolamine phosphate + Hexadecanal (R02464, EC 4.1.2.27). Catalysed by sphinganine-1-phosphate aldolase: sgpl1.
* Ethanolamine phosphate <=> Acetaldehyde. Ethanolamine phosphate + H2O <=> Acetaldehyde + Ammonia + Orthophosphate (R00748, EC 4.2.3.2). Catalysed by ethanolamine-phosphate phospho-lyase: etnppl (135778572).
* Sphinganine <=> Dihydroceramide. Dihydroceramide + H2O <=> Fatty acid + Sphinganine (R06518, EC 3.5.1.23). Catalysed by dihydroceramidase: acer3 (135743259); acid ceramidase: asah1b, asah1a; neutral ceramidase: asah2.
* Sphinganine <=> Sphinganine 1-phosphate. Sphinganine 1-phosphate + H2O <=> Sphinganine + Orthophosphate (R06520, EC 3.1.3.4). Catalysed by phospholipid phosphatase: ppap2d, plpp2b, plpp3, 135744067, plpp2a, 135744998, plpp1b, plpp1a; sphingosine-1-phosphate phosphatase 1: sgpp1a (135738977), sgpp1b (135786749); sphingosine-1-phosphate phosphotase 2: sgpp2 (135771825).
* Phytosphingosine <=> Phytoceramide. Phytoceramide + H2O <=> Fatty acid + Phytosphingosine (R06528, EC 3.5.1.23). Catalysed by acid ceramidase: asah1b, asah1a; neutral ceramidase: asah2.
* N-Acylsphingosine <=> Ceramide 1-phosphate. ATP + N-Acylsphingosine <=> ADP + Ceramide 1-phosphate (R01495, EC 2.7.1.138). Catalysed by ceramide kinase: cerk (135745032), 135775466.
* N-Acylsphingosine <=> Sphingosine. Acyl-CoA + Sphingosine <=> CoA + N-Acylsphingosine (R01496, EC 2.3.1.291, 2.3.1.297, 2.3.1.298, 2.3.1.299). Catalysed by sphingoid base N-stearoyltransferase: cers1; sphingoid base N-palmitoyltransferase: cers5, cers6; very-long-chain ceramide synthase: cers4a, 135728266, cers4b, cers2a; very-long-chain ceramide synthase / ultra-long-chain ceramide synthase: cers3b, cers3a.
* Sphingosine <=> Psychosine. UDP-alpha-D-galactose + Sphingosine <=> UDP + Psychosine (R01928, EC 2.4.1.47). Catalysed by ceramide galactosyltransferase: ugt8.
* Sphingosine <=> Sphingosine 1-phosphate. Sphingosine 1-phosphate + H2O <=> Sphingosine + Orthophosphate (R06521, EC 3.1.3.4). Catalysed by phospholipid phosphatase: ppap2d, plpp2b, plpp3, 135744067, plpp2a, 135744998, plpp1b, plpp1a; sphingosine-1-phosphate phosphatase 1: sgpp1a, sgpp1b; sphingosine-1-phosphate phosphotase 2: sgpp2.
* Sphingosine <=> Psychosine. Psychosine + H2O <=> D-Galactose + Sphingosine (R13179, EC 3.2.1.46). Catalysed by galactosylceramidase: galcb (135727127), galca (135750027).
* N-Acylsphingosine <=> Glucosylceramide. Glucosylceramide + H2O <=> D-Glucose + N-Acylsphingosine (R01498, EC 3.2.1.45). Catalysed by glucosylceramidase: gba1 (135743503); non-lysosomal glucosylceramidase: gba2 (135730802).
* N-Acylsphingosine <=> Sphingomyelin. Sphingomyelin + H2O <=> N-Acylsphingosine + Choline phosphate (R02541, EC 3.1.4.12). Catalysed by sphingomyelin phosphodiesterase: smpd1 (135779793); sphingomyelin phosphodiesterase 2: smpd2b (135769953), smpd2a (135775847); sphingomyelin phosphodiesterase 3: smpd5 (135752153), smpd3 (135781245); sphingomyelin phosphodiesterase 4: smpd4 (135721766); ectonucleotide pyrophosphatase/phosphodiesterase family member 7: 135738867.
* N-Acylsphingosine <=> Galactosylceramide. Galactosylceramide + H2O <=> D-Galactose + N-Acylsphingosine (R03617, EC 3.2.1.46). Catalysed by galactosylceramidase: galcb, galca.
* Galactosylceramide <=> GM4. Galactosylceramide + N-Acetylneuraminate <=> GM4 + H2O (R04018, EC 3.2.1.18). Catalysed by sialidase-2/3/4: neu4 (135752824), 135776269, neu3.1 (135776270).
* Galactosylceramide <=> Sulfatide. Sulfatide + H2O <=> Galactosylceramide + Sulfate (R04856, EC 3.1.6.8). Catalysed by arylsulfatase A: arsa (135773785).
* N-Acylsphingosine <=> Ceramide 1-phosphate. Ceramide 1-phosphate + H2O <=> N-Acylsphingosine + Orthophosphate (R06522, EC 3.1.3.4). Catalysed by phospholipid phosphatase: ppap2d, plpp2b, plpp3, 135744067, plpp2a, 135744998, plpp1b, plpp1a; sphingosine-1-phosphate phosphatase 1: sgpp1a, sgpp1b; sphingosine-1-phosphate phosphotase 2: sgpp2.
* N-Acylsphingosine <=> Sphingomyelin. N-Acylsphingosine + Phosphatidylcholine <=> Sphingomyelin + 1,2-Diacyl-sn-glycerol (R08969, EC 2.7.8.27). Catalysed by sphingomyelin synthase / ceramide phosphoethanolamine synthase / phosphatidylethanolamine phospholipase C: sgms1b (135720560), sgms1a (135727234), sgms2a (135786142).
* S-(Hydroxymethyl)glutathione <=> S-Formylglutathione. S-(Hydroxymethyl)glutathione + NAD+ <=> S-Formylglutathione + NADH + H+ (R06983, EC 1.1.1.284). Catalysed by S-(hydroxymethyl)glutathione dehydrogenase / alcohol dehydrogenase: 135757881, adh5l, 135787224.
* S-Formylglutathione <=> Formate. S-Formylglutathione + H2O <=> Formate + Glutathione (R00527, EC 3.1.2.12). Catalysed by S-formylglutathione hydrolase: esd (135733218).
* (GlcNAc)2 (Man)5 (Asn)1 <=> (GlcNAc)3 (Man)5 (Asn)1. UDP-N-acetyl-D-glucosamine + G00012 <=> UDP + G00013 (R05983, EC 2.4.1.101). Catalysed by alpha-1,3-mannosyl-glycoprotein beta-1,2-N-acetylglucosaminyltransferase: mgat1a (135770859), mgat1b (135783285).
* (GalNAc)2 (GlcA)1 (S)2 <=> DWA-2. G12336 + H2O <=> DWA-2 + N-Acetylgalactosamine 4-sulfate (R07825, EC 3.2.1.35). Catalysed by hyaluronoglucosaminidase: hyal2b, hyal3, 135730038, hyal2a, hyal1, hyal4, 135781516, 135781517, hyal6, 135781847.
* Molybdoenzyme molybdenum cofactor <=> Thio-molybdenum cofactor. Molybdoenzyme molybdenum cofactor + L-Cysteine + Reduced acceptor + H+ <=> Thio-molybdenum cofactor + L-Alanine + H2O + Acceptor (R11583, EC 2.8.1.9). Catalysed by molybdenum cofactor sulfurtransferase: mocos (135787318).
* Dopamine <=> 3,4-Dihydroxyphenylacetaldehyde. Dopamine + H2O + Oxygen <=> 3,4-Dihydroxyphenylacetaldehyde + Ammonia + Hydrogen peroxide (R04300, EC 1.4.3.21, 1.4.3.4). Catalysed by monoamine oxidase: maoa, 135779687; primary-amine oxidase: aoc2.
* Dopamine <=> 3-Methoxytyramine. S-Adenosyl-L-methionine + Dopamine <=> S-Adenosyl-L-homocysteine + 3-Methoxytyramine (R04301, EC 2.1.1.6). Catalysed by catechol O-methyltransferase: 135749514, comta (135751944), tomt (135770639).
* 3-Methoxytyramine <=> 3-Methoxy-4-hydroxyphenylacetaldehyde. 3-Methoxytyramine + H2O + Oxygen <=> 3-Methoxy-4-hydroxyphenylacetaldehyde + Hydrogen peroxide + Ammonia (R04890, EC 1.4.3.4). Catalysed by monoamine oxidase: maoa, 135779687.
* 3-Methoxy-4-hydroxyphenylacetaldehyde <=> Homovanillate. 3-Methoxy-4-hydroxyphenylacetaldehyde + NAD+ + H2O <=> Homovanillate + NADH + H+ (R04888, EC 1.2.1.5). Catalysed by aldehyde dehydrogenase (NAD(P)+): aldh3b1.
* Homovanillate <=> 3,4-Dihydroxyphenylacetate. S-Adenosyl-L-methionine + 3,4-Dihydroxyphenylacetate <=> S-Adenosyl-L-homocysteine + Homovanillate (R03304, EC 2.1.1.6). Catalysed by catechol O-methyltransferase: 135749514, comta, tomt.
* 3-Methoxy-4-hydroxyphenylacetaldehyde <=> Homovanillate. 3-Methoxy-4-hydroxyphenylacetaldehyde + NADP+ + H2O <=> Homovanillate + NADPH + H+ (R04889, EC 1.2.1.5). Catalysed by aldehyde dehydrogenase (NAD(P)+): aldh3b1.
* gamma-L-Glutamyl-L-cysteine <=> 5-Oxoproline + L-Cysteine (R02743, EC 4.3.2.9). Catalysed by gamma-glutamylcyclotransferase: ggctb (135752138), ggcta (135775270).
* 5-Oxoproline <=> L-Glutamate. ATP + 5-Oxoproline + 2 H2O <=> ADP + Orthophosphate + L-Glutamate (R00251, EC 3.5.2.9). Catalysed by 5-oxoprolinase (ATP-hydrolysing): oplah (135720522).
* Propanoate <=> Propanoyl-CoA. ATP + Propanoate + CoA <=> AMP + Diphosphate + Propanoyl-CoA (R00925, EC 6.2.1.1, 6.2.1.17). Catalysed by acetyl-CoA synthetase: acss2l, acss1, acss2; propionyl-CoA synthetase: acss3 (135750580).
* D-Tagatose 6-phosphate <=> D-Tagatose 1,6-bisphosphate. D-Tagatose 6-phosphate + ATP <=> D-Tagatose 1,6-bisphosphate + ADP (R03236, EC 2.7.1.11). Catalysed by 6-phosphofructokinase 1: pfkla, pfklb, pfkpb, pfkmb, pfkma, pfkpa.
* D-Tagatose 6-phosphate <=> D-Tagatose 1,6-bisphosphate. CTP + D-Tagatose 6-phosphate <=> CDP + D-Tagatose 1,6-bisphosphate (R03237, EC 2.7.1.11). Catalysed by 6-phosphofructokinase 1: pfkla, pfklb, pfkpb, pfkmb, pfkma, pfkpa.
* D-Tagatose 6-phosphate <=> D-Tagatose 1,6-bisphosphate. UTP + D-Tagatose 6-phosphate <=> UDP + D-Tagatose 1,6-bisphosphate (R03238, EC 2.7.1.11). Catalysed by 6-phosphofructokinase 1: pfkla, pfklb, pfkpb, pfkmb, pfkma, pfkpa.
* D-Tagatose 6-phosphate <=> D-Tagatose 1,6-bisphosphate. ITP + D-Tagatose 6-phosphate <=> IDP + D-Tagatose 1,6-bisphosphate (R03239, EC 2.7.1.11). Catalysed by 6-phosphofructokinase 1: pfkla, pfklb, pfkpb, pfkmb, pfkma, pfkpa.
* D-myo-Inositol 1,4,5-trisphosphate <=> 1D-myo-Inositol 1,4-bisphosphate. D-myo-Inositol 1,4,5-trisphosphate + H2O <=> 1D-myo-Inositol 1,4-bisphosphate + Orthophosphate (R03394, EC 3.1.3.56). Catalysed by inositol polyphosphate 5-phosphatase INPP5A: inpp5l, 135786543; inositol polyphosphate 5-phosphatase INPP5J/K: inpp5ka, inpp5ja, inpp5kb.
* 1D-myo-Inositol 1,4-bisphosphate <=> myo-Inositol 4-phosphate. 1D-myo-Inositol 1,4-bisphosphate + H2O <=> myo-Inositol 4-phosphate + Orthophosphate (R03393, EC 3.1.3.57). Catalysed by inositol polyphosphate 1-phosphatase: inpp1.
* myo-Inositol 4-phosphate <=> myo-Inositol. myo-Inositol 4-phosphate + H2O <=> myo-Inositol + Orthophosphate (R01186, EC 3.1.3.25). Catalysed by myo-inositol-1(or 4)-monophosphatase: impa1, impa2.
* D-myo-Inositol 1,4,5-trisphosphate <=> 1D-myo-Inositol 1,3,4,5-tetrakisphosphate. 1D-myo-Inositol 1,3,4,5-tetrakisphosphate + H2O <=> D-myo-Inositol 1,4,5-trisphosphate + Orthophosphate (R03434, EC 3.1.3.62). Catalysed by multiple inositol-polyphosphate phosphatase / 2,3-bisphosphoglycerate 3-phosphatase: minpp1b, minpp1a.
* 1D-myo-Inositol 1,3,4,5-tetrakisphosphate <=> 1D-myo-Inositol 1,3,4-trisphosphate. ATP + 1D-myo-Inositol 1,3,4-trisphosphate <=> ADP + 1D-myo-Inositol 1,3,4,5-tetrakisphosphate (R03428, EC 2.7.1.159). Catalysed by inositol-1,3,4-trisphosphate 5/6-kinase / inositol-tetrakisphosphate 1-kinase: itpk1a, itpk1b.
* D-myo-Inositol 1,4,5-trisphosphate <=> 1D-myo-Inositol 1,4,5,6-tetrakisphosphate. ATP + D-myo-Inositol 1,4,5-trisphosphate <=> ADP + 1D-myo-Inositol 1,4,5,6-tetrakisphosphate (R05800, EC 2.7.1.151). Catalysed by inositol-polyphosphate multikinase: ipmkb, ipmka.
* 1D-myo-Inositol 1,4,5,6-tetrakisphosphate <=> 1D-myo-Inositol 1,3,4,5,6-pentakisphosphate. ATP + 1D-myo-Inositol 1,4,5,6-tetrakisphosphate <=> ADP + 1D-myo-Inositol 1,3,4,5,6-pentakisphosphate (R05801, EC 2.7.1.151). Catalysed by inositol-polyphosphate multikinase: ipmkb, ipmka.
* Putrescine <=> 4-Aminobutyraldehyde. Putrescine + Oxygen + H2O <=> 4-Aminobutyraldehyde + Ammonia + Hydrogen peroxide (R01151, EC 1.4.3.22). Catalysed by diamine oxidase: aoc1.
* 4-Aminobutyraldehyde <=> 4-Aminobutanoate. 4-Aminobutyraldehyde + NADP+ + H2O <=> 4-Aminobutanoate + NADPH + H+ (R01986, EC 1.2.1.3). Catalysed by aldehyde dehydrogenase (NAD+): aldh16a1, aldh3a2a, aldh3a1, 135774163, aldh3a2b; aldehyde dehydrogenase family 9 member A1: aldh9a1a.1, 135729294, aldh9a1b; aldehyde dehydrogenase family 7 member A1: aldh7a1.
* 4-Aminobutyraldehyde <=> 4-Aminobutanoate. 4-Aminobutyraldehyde + NAD+ + H2O <=> 4-Aminobutanoate + NADH + H+ (R02549, EC 1.2.1.3). Catalysed by aldehyde dehydrogenase (NAD+): aldh16a1, aldh3a2a, aldh3a1, 135774163, aldh3a2b; aldehyde dehydrogenase family 9 member A1: aldh9a1a.1, 135729294, aldh9a1b; aldehyde dehydrogenase family 7 member A1: aldh7a1.
* N-Methylputrescine <=> 1-Methylpyrrolinium. N-Methylputrescine + Oxygen + H+ <=> 1-Methylpyrrolinium + Hydrogen peroxide + Ammonia (R04027, EC 1.4.3.21). Catalysed by primary-amine oxidase: aoc2.
* Putrescine <=> N-Acetylputrescine. Acetyl-CoA + Putrescine <=> CoA + N-Acetylputrescine (R01154, EC 2.3.1.57). Catalysed by diamine N-acetyltransferase: sat1a.1 (135732815), 135732817, sat1b (135740151), 135750744, sat2b (135774477).
* Spermidine <=> Spermine. S-Adenosylmethioninamine + Spermidine <=> 5'-Methylthioadenosine + Spermine (R02869, EC 2.5.1.22). Catalysed by spermine synthase: sms (135776341).
* 5-Hydroxy-L-tryptophan <=> 5-Hydroxy-N-formylkynurenine. 5-Hydroxy-L-tryptophan + Oxygen <=> 5-Hydroxy-N-formylkynurenine (R02702, EC 1.13.11.52). Catalysed by indoleamine 2,3-dioxygenase: ido1.
* 5-Hydroxy-N-formylkynurenine <=> 5-Hydroxykynurenine. 5-Hydroxy-N-formylkynurenine + H2O <=> 5-Hydroxykynurenine + Formate (R04911, EC 3.5.1.9). Catalysed by arylformamidase: afmid.
* L-Noradrenaline <=> 3,4-Dihydroxymandelaldehyde. L-Noradrenaline + H2O + Oxygen <=> 3,4-Dihydroxymandelaldehyde + Ammonia + Hydrogen peroxide (R02532, EC 1.4.3.4). Catalysed by monoamine oxidase: maoa, 135779687.
* 3,4-Dihydroxymandelaldehyde <=> L-Adrenaline. L-Adrenaline + H2O + Oxygen <=> 3,4-Dihydroxymandelaldehyde + Methylamine + Hydrogen peroxide (R02919, EC 1.4.3.4). Catalysed by monoamine oxidase: maoa, 135779687.
* L-Adrenaline <=> L-Metanephrine. S-Adenosyl-L-methionine + L-Adrenaline <=> S-Adenosyl-L-homocysteine + L-Metanephrine (R02920, EC 2.1.1.6). Catalysed by catechol O-methyltransferase: 135749514, comta, tomt.
* L-Metanephrine <=> 3-Methoxy-4-hydroxyphenylglycolaldehyde. L-Metanephrine + H2O + Oxygen <=> 3-Methoxy-4-hydroxyphenylglycolaldehyde + Hydrogen peroxide + Methylamine (R04894, EC 1.4.3.4). Catalysed by monoamine oxidase: maoa, 135779687.
* 3-Methoxy-4-hydroxyphenylglycolaldehyde <=> 3-Methoxy-4-hydroxymandelate. 3-Methoxy-4-hydroxyphenylglycolaldehyde + NAD+ + H2O <=> 3-Methoxy-4-hydroxymandelate + NADH + H+ (R04891, EC 1.2.1.5). Catalysed by aldehyde dehydrogenase (NAD(P)+): aldh3b1.
* 3-Methoxy-4-hydroxyphenylglycolaldehyde <=> 3-Methoxy-4-hydroxymandelate. 3-Methoxy-4-hydroxyphenylglycolaldehyde + NADP+ + H2O <=> 3-Methoxy-4-hydroxymandelate + NADPH + H+ (R04892, EC 1.2.1.5). Catalysed by aldehyde dehydrogenase (NAD(P)+): aldh3b1.
* 3,4-Dihydroxymandelaldehyde <=> 3,4-Dihydroxyphenylethyleneglycol. 3,4-Dihydroxyphenylethyleneglycol + NAD+ <=> 3,4-Dihydroxymandelaldehyde + NADH + H+ (R04880, EC 1.1.1.1). Catalysed by S-(hydroxymethyl)glutathione dehydrogenase / alcohol dehydrogenase: 135757881, adh5l, 135787224.
* 3,4-Dihydroxyphenylethyleneglycol <=> 3-Methoxy-4-hydroxyphenylethyleneglycol. S-Adenosyl-L-methionine + 3,4-Dihydroxyphenylethyleneglycol <=> S-Adenosyl-L-homocysteine + 3-Methoxy-4-hydroxyphenylethyleneglycol (R04881, EC 2.1.1.6). Catalysed by catechol O-methyltransferase: 135749514, comta, tomt.
* 3,4-Dihydroxymandelaldehyde <=> 3,4-Dihydroxymandelate. 3,4-Dihydroxymandelaldehyde + NAD+ + H2O <=> 3,4-Dihydroxymandelate + NADH + H+ (R04882, EC 1.2.1.5). Catalysed by aldehyde dehydrogenase (NAD(P)+): aldh3b1.
* 3,4-Dihydroxymandelate <=> 3-Methoxy-4-hydroxymandelate. S-Adenosyl-L-methionine + 3,4-Dihydroxymandelate <=> S-Adenosyl-L-homocysteine + 3-Methoxy-4-hydroxymandelate (R04887, EC 2.1.1.6). Catalysed by catechol O-methyltransferase: 135749514, comta, tomt.
* 3,4-Dihydroxymandelaldehyde <=> 3,4-Dihydroxymandelate. 3,4-Dihydroxymandelaldehyde + NADP+ + H2O <=> 3,4-Dihydroxymandelate + NADPH + H+ (R04883, EC 1.2.1.5). Catalysed by aldehyde dehydrogenase (NAD(P)+): aldh3b1.
* L-Noradrenaline <=> L-Normetanephrine. S-Adenosyl-L-methionine + L-Noradrenaline <=> S-Adenosyl-L-homocysteine + L-Normetanephrine (R02534, EC 2.1.1.6). Catalysed by catechol O-methyltransferase: 135749514, comta, tomt.
* L-Normetanephrine <=> 3-Methoxy-4-hydroxyphenylglycolaldehyde. L-Normetanephrine + H2O + Oxygen <=> 3-Methoxy-4-hydroxyphenylglycolaldehyde + Ammonia + Hydrogen peroxide (R04893, EC 1.4.3.4). Catalysed by monoamine oxidase: maoa, 135779687.
* L-Glutamate 5-semialdehyde <=> L-Glutamate. L-Glutamate 5-semialdehyde + NAD+ + H2O <=> L-Glutamate + NADH + H+ (R00245, EC 1.2.1.88). Catalysed by 1-pyrroline-5-carboxylate dehydrogenase: aldh4a1.
* 3'-Phosphoadenylyl sulfate <=> Adenylyl sulfate. 3'-Phosphoadenylyl sulfate + H2O <=> Adenylyl sulfate + Orthophosphate (R00508, EC 3.1.3.7). Catalysed by 3'(2'), 5'-bisphosphate nucleotidase: bpnt1 (135745441); Golgi-resident PAP phosphatase: bpnt2 (135766355).
* D-Galactose <=> Galactitol. D-Galactose + NADH + H+ <=> Galactitol + NAD+ (R01093, EC 1.1.1.21). Catalysed by aldehyde reductase: akr1b1.2.
* D-Galactose <=> Galactitol. D-Galactose + NADPH + H+ <=> Galactitol + NADP+ (R01095, EC 1.1.1.21). Catalysed by aldehyde reductase: akr1b1.2.
* UDP-alpha-D-galactose <=> Lactose. UDP-alpha-D-galactose + D-Glucose <=> UDP + Lactose (R00503, EC 2.4.1.22). Catalysed by beta-1,4-galactosyltransferase 1: b4galt1l, b4galt1; beta-1,4-galactosyltransferase 2: b4galt2.
* Lactose <=> alpha-D-Glucose + D-Galactose. Lactose + H2O <=> alpha-D-Glucose + D-Galactose (R01678, EC 3.2.1.108, 3.2.1.23). Catalysed by lactase-phlorizin hydrolase: 135733544; beta-galactosidase: glb1.
* Raffinose <=> Sucrose. Raffinose + H2O <=> D-Galactose + Sucrose (R01103, EC 3.2.1.22). Catalysed by alpha-galactosidase: gla (135758345).
* Melibiose <=> D-Glucose. Melibiose + H2O <=> D-Galactose + D-Glucose (R01101, EC 3.2.1.22). Catalysed by alpha-galactosidase: gla.
* D-Gal alpha 1->6D-Gal alpha 1->6D-Glucose <=> D-Galactose. D-Gal alpha 1->6D-Gal alpha 1->6D-Glucose + H2O <=> D-Galactose + Melibiose (R05549, EC 3.2.1.22). Catalysed by alpha-galactosidase: gla.
* Raffinose <=> Stachyose. Stachyose + H2O <=> Raffinose + D-Galactose (R03634, EC 3.2.1.22). Catalysed by alpha-galactosidase: gla.
* 1-Alkyl-2-acylglycerol <=> 1-Alkyl-2-acylglycerophosphoethanolamine. CDP-ethanolamine + 1-Alkyl-2-acylglycerol <=> CMP + 1-Alkyl-2-acylglycerophosphoethanolamine (R06364, EC 2.7.8.1). Catalysed by ethanolaminephosphotransferase: selenoi; choline/ethanolamine phosphotransferase: cept1b, cept1a.
* sn-Glycerol 3-phosphate <=> Glycerone phosphate. sn-Glycerol 3-phosphate + NAD+ <=> Glycerone phosphate + NADH + H+ (R00842, EC 1.1.1.8). Catalysed by glycerol-3-phosphate dehydrogenase (NAD+): gpd1b (135721161), gpd1a (135730324), gpd1c (135773851), gpd1l (135788998).
* sn-Glycerol 3-phosphate <=> Glycerol. ATP + Glycerol <=> ADP + sn-Glycerol 3-phosphate (R00847, EC 2.7.1.30). Catalysed by glycerol kinase: 135746105.
* sn-Glycerol 3-phosphate <=> Glycerone phosphate. sn-Glycerol 3-phosphate + FAD <=> Glycerone phosphate + FADH2 (R00848, EC 1.1.5.3). Catalysed by glycerol-3-phosphate dehydrogenase: gpd2 (135717887).
* Acylglycerone phosphate <=> O-Alkylglycerone phosphate. Acylglycerone phosphate + Long-chain alcohol <=> O-Alkylglycerone phosphate + Long-chain acid anion (R04311, EC 2.5.1.26). Catalysed by alkyldihydroxyacetonephosphate synthase: agps (135782721).
* 1-Alkyl-2-acetyl-sn-glycerol <=> 2-Acetyl-1-alkyl-sn-glycero-3-phosphocholine. CDP-choline + 1-Alkyl-2-acetyl-sn-glycerol <=> CMP + 2-Acetyl-1-alkyl-sn-glycero-3-phosphocholine (R04321, EC 2.7.8.2). Catalysed by diacylglycerol cholinephosphotransferase: chpt1; choline/ethanolamine phosphotransferase: cept1b, cept1a.
* 2-Acetyl-1-alkyl-sn-glycero-3-phosphocholine <=> 1-Organyl-2-lyso-sn-glycero-3-phosphocholine. Acetyl-CoA + 1-Organyl-2-lyso-sn-glycero-3-phosphocholine <=> CoA + 2-Acetyl-1-alkyl-sn-glycero-3-phosphocholine (R03437, EC 2.3.1.67). Catalysed by lysophosphatidylcholine acyltransferase / lyso-PAF acetyltransferase: 135728186, lpcat2 (135749240), lpcat1 (135784075); lysophospholipid acyltransferase: lpcat4 (135743972).
* 1-Organyl-2-lyso-sn-glycero-3-phosphocholine <=> 1-Radyl-2-acyl-sn-glycero-3-phosphocholine. Acyl-CoA + 1-Organyl-2-lyso-sn-glycero-3-phosphocholine <=> CoA + 1-Radyl-2-acyl-sn-glycero-3-phosphocholine (R03438, EC 2.3.1.23). Catalysed by lysophosphatidylcholine acyltransferase / lyso-PAF acetyltransferase: 135728186, lpcat2, lpcat1.
* 1-Organyl-2-lyso-sn-glycero-3-phosphocholine <=> 1-Radyl-2-acyl-sn-glycero-3-phosphocholine. 1-Radyl-2-acyl-sn-glycero-3-phosphocholine + H2O <=> 1-Organyl-2-lyso-sn-glycero-3-phosphocholine + Carboxylate (R07387, EC 3.1.1.4). Catalysed by secretory phospholipase A2: pla2g12b, pla2g12a, pla2g1b, pla2g3, pla2g10, proca1, 135779675; cytosolic phospholipase A2: 135727169, 135727175, 135732777, 135749650, pla2g4aa, 135786519; HRAS-like suppressor 3: 135759121.
* 2-Acetyl-1-alkyl-sn-glycero-3-phosphocholine <=> 1-Organyl-2-lyso-sn-glycero-3-phosphocholine. 2-Acetyl-1-alkyl-sn-glycero-3-phosphocholine + H2O <=> 1-Organyl-2-lyso-sn-glycero-3-phosphocholine + Acetate (R04452, EC 3.1.1.47). Catalysed by platelet-activating factor acetylhydrolase: pla2g7 (135749644); platelet-activating factor acetylhydrolase IB subunit alpha: pafah1b1a (135771047), pafah1b1b (135776588); platelet-activating factor acetylhydrolase IB subunit beta/gamma: pafah1b3 (135743434), pafah1b2 (135748792), 135770612.
* 1,2-Diacyl-sn-glycerol <=> Phosphatidate. ATP + 1,2-Diacyl-sn-glycerol <=> ADP + Phosphatidate (R02240, EC 2.7.1.107). Catalysed by diacylglycerol kinase (ATP): 135719455, 135730757, dgkg (135733151), dgki (135746960), 135770668, dgkaa (135775339), dgkza (135778847), dgkzb (135781153), 135782384, dgkh (135782631).
* N-Acetyl-D-glucosamine 6-phosphate <=> D-Glucosamine 6-phosphate. N-Acetyl-D-glucosamine 6-phosphate + H2O <=> D-Glucosamine 6-phosphate + Acetate (R02059, EC 3.5.1.25). Catalysed by N-acetylglucosamine-6-phosphate deacetylase: amdhd2 (135734145).
* 3-(Methylthio)propanoate <=> 1,2-Dihydroxy-5-(methylthio)pent-1-en-3-one. 1,2-Dihydroxy-5-(methylthio)pent-1-en-3-one + Oxygen <=> 3-(Methylthio)propanoate + Formate + CO (R07363, EC 1.13.11.53). Catalysed by 1,2-dihydroxy-3-keto-5-methylthiopentene dioxygenase: adi1.
* Ethylene oxide <=> Ethylene glycol. Ethylene oxide + H2O <=> Ethylene glycol (R05842, EC 3.3.2.10). Catalysed by soluble epoxide hydrolase / lipid-phosphate phosphatase: ephx2 (135736053).
* Phytic acid <=> 1-Diphosinositol pentakisphosphate. ATP + Phytic acid <=> ADP + 1-Diphosinositol pentakisphosphate (R05799, EC 2.7.4.24). Catalysed by inositol-hexakisphosphate/diphosphoinositol-pentakisphosphate 1-kinase: ppip5k2 (135753651), ppip5k1a (135778679), ppip5k1b (135781395).
* 1-Diphosinositol pentakisphosphate <=> 1D-myo-Inositol 1,5-bis(diphosphate) 2,3,4,6-tetrakisphosphate. ATP + 1-Diphosinositol pentakisphosphate <=> ADP + 1D-myo-Inositol 1,5-bis(diphosphate) 2,3,4,6-tetrakisphosphate (R10548, EC 2.7.4.21). Catalysed by inositol-hexakisphosphate 5-kinase: ip6k1 (135740841), ip6k2b (135757977), ip6k2a (135770136).
* Phytic acid <=> 5-PP-InsP5. ATP + Phytic acid <=> ADP + 5-PP-InsP5 (R09087, EC 2.7.4.21). Catalysed by inositol-hexakisphosphate 5-kinase: ip6k1, ip6k2b, ip6k2a.
* 5-PP-InsP5 <=> 1D-myo-Inositol 1,5-bis(diphosphate) 2,3,4,6-tetrakisphosphate. ATP + 5-PP-InsP5 <=> ADP + 1D-myo-Inositol 1,5-bis(diphosphate) 2,3,4,6-tetrakisphosphate (R08964, EC 2.7.4.24). Catalysed by inositol-hexakisphosphate/diphosphoinositol-pentakisphosphate 1-kinase: ppip5k2, ppip5k1a, ppip5k1b.
* Calcidiol <=> Secalciferol. Calcidiol + 2 Reduced adrenal ferredoxin + 2 H+ + Oxygen <=> Secalciferol + 2 Oxidized adrenal ferredoxin + H2O (R09516, EC 1.14.15.16). Catalysed by vitamin D3 24-hydroxylase: cyp24a1 (135769929).

The pathway described above: Metabolic pathways - Paramisgurnus dabryanus (large-scale loach)
KEGG pathway pdab01100
